Lactobacillus casei BL23 (Tjmoutinho/Lactobacillus): Cysteine and methionine metabolism
Organism: Lacticaseibacillus casei BL23
10 reactions and 12 genes.
The model file names no subsystems; reactions are grouped by the subsystem or pathway that their identifiers have in BiGG, VMH, KEGG or MetaCyc, so a group may be only a fragment of its pathway.

- H2O + 5-Methylthioadenosine ⇌ Adenine + 5-Methylthio-D-ribose in the cytosol. Methylthioadenosine methylthioribohydrolase (EC 3.2.2.16, 3.2.2.9), encoded by 543734_._4_._peg_._1426 and 543734_._4_._peg_._1426.
- H2O + S-Adenosyl-homocysteine ⇌ Adenine + S-Ribosylhomocysteine in the cytosol. S-Adenosyl-L-homocysteine homocysteinylribohydrolase (EC 3.2.2.9), encoded by 543734_._4_._peg_._1426 and 543734_._4_._peg_._1426.
- NAD + 3-Mercaptolactate ⇌ NADH + H+ + Mercaptopyruvate in the cytosol. 3-Mercaptolactate:NAD+ oxidoreductase (EC 1.1.1.27), encoded by 543734_._4_._peg_._1446 or 543734_._4_._peg_._2583 or 543734_._4_._peg_._2642 or 543734_._4_._peg_._657.
- H2O + S-Adenosyl-homocysteine ⇌ Homocysteine + Adenosine in the cytosol. S-Adenosyl-L-homocysteine hydrolase (EC 3.3.1.1), encoded by 543734_._4_._peg_._2829.
- Homocysteine + 5-Methyltetrahydropteroyltri-L-glutamate ⇌ L-Methionine + Tetrahydropteroyltri-L-glutamate in the cytosol. 5-Methyltetrahydropteroyltri-L-glutamate:L-homocysteine S-methyltransferase (EC 2.1.1.14), encoded by 543734_._4_._peg_._647.
- H2O + ATP + L-Methionine → Phosphate + PPi + S-Adenosyl-L-methionine + H+ in the cytosol. ATP:L-methionine S-adenosyltransferase (EC 2.5.1.6), encoded by 543734_._4_._peg_._870.
- Homocysteine + 5-Methyltetrahydrofolate → L-Methionine + Tetrahydrofolate in the cytosol. 5-Methyltetrahydrofolate:L-homocysteine S-methyltransferase (EC 2.1.1.13), no gene assigned.
- Succinyl-CoA + L-Homoserine → CoA + O-Succinyl-L-homoserine in the cytosol. Succinyl-CoA:L-homoserine O-succinyltransferase (EC 2.3.1.46), encoded by 543734_._4_._peg_._523.
- H2S + O-Acetyl-L-serine → Acetate + L-Cysteine in the cytosol. O3-acetyl-L-serine:hydrogen-sulfide 2-amino-2-carboxyethyltransferase (EC 2.5.1.47, 2.5.1.65), encoded by 543734_._4_._peg_._524.
- H2O + L-Cysteine → NH3 + Pyruvate + H+ + H2S in the cytosol. L-Cysteine hydrogen-sulfide-lyase (deaminating; pyruvate-forming) (EC 4.1.99.1, 4.4.1.1, 4.4.1.28), encoded by 543734_._4_._peg_._626 or 543734_._4_._peg_._928.